Squalene and cholesterol synthesis in Listeria monocytogenes
Subsystem of Listeria_monocytogenes_SLCC_2540 (opencobra/cobratoolbox), a genome-scale metabolic model of Listeria monocytogenes. It holds 5 reactions and 5 genes.

- H+ + CoA + Hydroxymethylglutaryl-CoA ⇌ H2O + Acetyl-CoA + Acetoacetyl-CoA in the cytosol. Hydroxymethylglutaryl CoA synthase (EC 2.3.3.10), encoded by 879089.6.peg.1494.
- ATP + (R)-mevalonate → H+ + ADP + (R)-5-phosphonatomevalonate(3-) in the cytosol. mevalonate kinase (atp) cytosol, encoded by 879089.6.peg.11.
- ATP + (R)-5-phosphonatomevalonate(3-) → ADP + (R)-5-Diphosphomevalonate in the cytosol. phosphomevalonate kinase, cytosol, encoded by 879089.6.peg.13.
- ATP + (R)-5-Diphosphomevalonate → CO2 + phosphate + ADP + Isopentenyl diphosphate in the cytosol. diphosphomevalonate decarboxylase, cytosol, encoded by 879089.6.peg.12.
- Isopentenyl diphosphate ⇌ Dimethylallyl diphosphate in the cytosol. isopentenyl-diphosphate D-isomerase (EC 5.3.3.2), encoded by 879089.6.peg.1434.

Genes: 879089.6.peg.12, 879089.6.peg.1494, 879089.6.peg.1434, 879089.6.peg.11, 879089.6.peg.13